One subsystem of Lactobacillus fermentum strain DSM 20055 (Tjmoutinho/Lactobacillus), a genome-scale metabolic model of Limosilactobacillus fermentum: 6 reactions and 2 genes.
The model file names no subsystems; reactions are grouped by the subsystem or pathway that their identifiers have in BiGG, VMH, KEGG or MetaCyc, so a group may be only a fragment of its pathway.

- 4-Coumaroyl-CoA + Pelargonin ⇌ CoA + Pelargonidin 3-O-beta-D-glucoside 5-O-(6-coumaroyl-beta-D-glucoside) in the cytosol. hydroxycinnamoyl-CoA:anthocyanidin 3,5-diglucoside 5-O-glucoside-6'''-O-hydroxycinnamoyltransferase (EC 2.3.1.153), encoded by 1613__SBML_DOT(SBML_DOT__peg_._1747.
- Caffeoyl-CoA + Cyanin ⇌ CoA + Cyanidin 3-glucoside 5-caffeoylglucoside in the cytosol. hydroxycinnamoyl-CoA:anthocyanidin 3,5-diglucoside 5-O-glucoside-6'''-O-hydroxycinnamoyltransferase (EC 2.3.1.153), encoded by 1613__SBML_DOT(SBML_DOT__peg_._1747.
- Caffeoyl-CoA + Delphin ⇌ CoA + Delphinidin 3-glucoside 5-caffoyl-glucoside in the cytosol. hydroxycinnamoyl-CoA:anthocyanidin 3,5-diglucoside 5-O-glucoside-6'''-O-hydroxycinnamoyltransferase (EC 2.3.1.153), encoded by 1613__SBML_DOT(SBML_DOT__peg_._1747.
- 4-Coumaroyl-CoA + Delphin ⇌ CoA + Delphinidin 3-O-beta-D-glucoside 5-O-(6-coumaroyl-beta-D-glucoside) in the cytosol. hydroxycinnamoyl-CoA:anthocyanidin 3,5-diglucoside 5-O-glucoside-6'''-O-hydroxycinnamoyltransferase (EC 2.3.1.153), encoded by 1613__SBML_DOT(SBML_DOT__peg_._1747.
- Caffeoyl-CoA + Pelargonin ⇌ CoA + Pelargonidin 3-glucoside 5-caffeoylglucoside in the cytosol. hydroxycinnamoyl-CoA:anthocyanidin 3,5-diglucoside 5-O-glucoside-6'''-O-hydroxycinnamoyltransferase (EC 2.3.1.153), encoded by 1613__SBML_DOT(SBML_DOT__peg_._1747.
- 4-Coumaroyl-CoA + Cyanin ⇌ CoA + Cyanidin 3-O-beta-D-glucoside 5-O-(6-coumaroyl-beta-D-glucoside) in the cytosol. hydroxycinnamoyl-CoA:anthocyanidin 3,5-diglucoside 5-O-glucoside-6'''-O-hydroxycinnamoyltransferase (EC 2.3.1.153), encoded by 1613__SBML_DOT(SBML_DOT__peg_._1747.

Genes: 1613__SBML_DOT, SBML_DOT__peg_._1747

Subsystem: Anthocyanin biosynthesis